Viral life cycle - HIV-1 - Shigella dysenteriae Sd197
KEGG pathway sdy03250
Organism: Shigella dysenteriae Sd197 (Prokaryotes > Bacteria > Enterobacteria > Shigella)
The steps and any description are KEGG's general ones. This genome's genes are matched to them by orthology.
Class: Genetic Information Processing > Information processing in viruses

Genes
* ppiA (SDY_3525): peptidyl-prolyl cis-trans isomerase [K03767; EC 5.2.1.8]
